AGORA2 Blautia torques ERR1022404: Pyruvate metabolism
Organism: Blautia torques ERR1022404
19 reactions and 38 genes.

1. acetaldehyde dehydrogenase (acetylating), EC 1.2.1.10
   Acetaldehyde + Coenzyme A + Nicotinamide adenine dinucleotide <=> Acetyl-CoA + proton + Nicotinamide adenine dinucleotide - reduced  (cytosol)
   Genes: ERR1022404.contigs.RAST.CDS.5976

2. Acetyl-CoA:carbon-dioxide ligase (ADP-forming), EC 6.4.1.2
   Acetyl-CoA + Carboxybiotin-carboxyl-carrier protein => Holocarboxylase (biotin covalent bound to Lys residue of apoC) + Malonyl-CoA  (cytosol)
   Genes: (ERR1022404.contigs.RAST.CDS.4642 or ERR1022404.contigs.RAST.CDS.6050 or ERR1022404.contigs.RAST.CDS.2439 or ERR1022404.contigs.RAST.CDS.2134 or ERR1022404.contigs.RAST.CDS.3154) and (ERR1022404.contigs.RAST.CDS.2133 or ERR1022404.contigs.RAST.CDS.4642 or ERR1022404.contigs.RAST.CDS.2439)

3. Pyruvate-flavodoxin oxidoreductase (EC 1.2.7.-), EC 1.2.7.1
   Acetyl-CoA + Carbon dioxide + Reduced ferredoxin <=> Coenzyme A + Oxidized ferredoxin + proton + Pyruvate  (cytosol)
   Genes: ERR1022404.contigs.RAST.CDS.3468 or ERR1022404.contigs.RAST.CDS.668

4. D-Lactate Dehydrogenase, EC 1.1.1.28
   D-lactate + Nicotinamide adenine dinucleotide <=> proton + Nicotinamide adenine dinucleotide - reduced + Pyruvate  (cytosol)
   Genes: ERR1022404.contigs.RAST.CDS.100

5. pyruvate formate lyase, EC 2.3.1.54
   Coenzyme A + Pyruvate => Acetyl-CoA + Formate  (cytosol)
   Genes: (ERR1022404.contigs.RAST.CDS.3199 or ERR1022404.contigs.RAST.CDS.5943 or ERR1022404.contigs.RAST.CDS.5363) or (ERR1022404.contigs.RAST.CDS.3200 or ERR1022404.contigs.RAST.CDS.5942 or ERR1022404.contigs.RAST.CDS.5361)

6. phosphotransacetylase, EC 2.3.1.8
   Acetyl-CoA + hydrogenphosphate <=> Acetyl phosphate + Coenzyme A  (cytosol)
   Genes: ERR1022404.contigs.RAST.CDS.5853 or ERR1022404.contigs.RAST.CDS.2733

7. acetate kinase, EC 2.7.2.1
   Acetate + ATP <=> Acetyl phosphate + ADP  (cytosol)
   Genes: ERR1022404.contigs.RAST.CDS.2923 or ERR1022404.contigs.RAST.CDS.5854

8. acylphosphatase (2), EC 3.6.1.7
   Acetyl phosphate + Water => Acetate + proton + hydrogenphosphate  (cytosol)
   Genes: ERR1022404.contigs.RAST.CDS.3842 or ERR1022404.contigs.RAST.CDS.2007

9. alcohol dehydrogenase (glycerol), EC 1.1.1.1
   D-Glyceraldehyde + proton + Nicotinamide adenine dinucleotide - reduced <=> Glycerol + Nicotinamide adenine dinucleotide  (cytosol)
   Genes: ERR1022404.contigs.RAST.CDS.444 or ERR1022404.contigs.RAST.CDS.5976 or ERR1022404.contigs.RAST.CDS.2519 or ERR1022404.contigs.RAST.CDS.1840

10. alcohol dehydrogenase (butanol), EC 1.1.1.-
   butanol + Nicotinamide adenine dinucleotide <=> Butanal + proton + Nicotinamide adenine dinucleotide - reduced  (cytosol)
   Genes: (ERR1022404.contigs.RAST.CDS.4392 or ERR1022404.contigs.RAST.CDS.2554) and unknown gene

11. L-Lactate dehydrogenase, irreversible
   2 Ferricytochrome c + L-lactate => 2 Ferrocytochrome C + 2 proton + Pyruvate  (cytosol)
   Genes: ERR1022404.contigs.RAST.CDS.3213

12. L-Lactate dehydrogenase (ubiquinone), EC 1.1.2.3
   L-lactate + Ubiquinone-8 => Pyruvate + Ubiquinol-8  (cytosol)
   Genes: ERR1022404.contigs.RAST.CDS.3213

13. L-Lactate dehydrogenase (menaquinone), EC 1.1.2.3
   L-lactate + Menaquinone 8 => Menaquinol 8 + Pyruvate  (cytosol)
   Genes: ERR1022404.contigs.RAST.CDS.3213

14. Malic Enzyme (NADP), EC 1.1.1.40
   L-malate + Nicotinamide adenine dinucleotide phosphate => Carbon dioxide + Nicotinamide adenine dinucleotide phosphate - reduced + Pyruvate  (cytosol)
   Genes: ERR1022404.contigs.RAST.CDS.5873 or ERR1022404.contigs.RAST.CDS.1784

15. Methylglyoxal Synthase, EC 4.2.3.3
   Dihydroxyacetone phosphate => methylglyoxal + hydrogenphosphate  (cytosol)
   Genes: ERR1022404.contigs.RAST.CDS.4073 or ERR1022404.contigs.RAST.CDS.4550 or ERR1022404.contigs.RAST.CDS.4340 or ERR1022404.contigs.RAST.CDS.2914

16. Lactoylglutathione Lyase, EC 4.4.1.5
   Reduced glutathione + methylglyoxal => (R)-S-lactoylglutathionate(1-)  (cytosol)
   Genes: ERR1022404.contigs.RAST.CDS.5311 or ERR1022404.contigs.RAST.CDS.2227

17. Hydroxyacylglutathione Hydrolase, EC 3.1.2.6
   Water + (R)-S-lactoylglutathionate(1-) => Reduced glutathione + proton + D-lactate  (cytosol)
   Genes: ERR1022404.contigs.RAST.CDS.4233 or ERR1022404.contigs.RAST.CDS.894

18. D-Lactate dehydrogenase irreversible, EC 1.1.2.4, 1.1.2.5
   2 Ferricytochrome c + D-lactate => 2 Ferrocytochrome C + 2 proton + Pyruvate  (cytosol)
   Genes: ERR1022404.contigs.RAST.CDS.100

19. D-lactate dehydrogenase, EC 1.1.2.4
   D-lactate + Ubiquinone-8 => Pyruvate + Ubiquinol-8  (cytosol)
   Genes: ERR1022404.contigs.RAST.CDS.100

Genes: ERR1022404.contigs.RAST.CDS.5976, ERR1022404.contigs.RAST.CDS.4642, ERR1022404.contigs.RAST.CDS.6050, ERR1022404.contigs.RAST.CDS.2439, ERR1022404.contigs.RAST.CDS.2134, ERR1022404.contigs.RAST.CDS.3154, ERR1022404.contigs.RAST.CDS.2133, ERR1022404.contigs.RAST.CDS.2923, ERR1022404.contigs.RAST.CDS.5854, ERR1022404.contigs.RAST.CDS.3842, ERR1022404.contigs.RAST.CDS.2007, ERR1022404.contigs.RAST.CDS.444, ERR1022404.contigs.RAST.CDS.2519, ERR1022404.contigs.RAST.CDS.1840, ERR1022404.contigs.RAST.CDS.4392, ERR1022404.contigs.RAST.CDS.2554, ERR1022404.contigs.RAST.CDS.100, ERR1022404.contigs.RAST.CDS.4233, ERR1022404.contigs.RAST.CDS.894, ERR1022404.contigs.RAST.CDS.5311, ERR1022404.contigs.RAST.CDS.2227, ERR1022404.contigs.RAST.CDS.3213, ERR1022404.contigs.RAST.CDS.5873, ERR1022404.contigs.RAST.CDS.1784, ERR1022404.contigs.RAST.CDS.4073, ERR1022404.contigs.RAST.CDS.4550, ERR1022404.contigs.RAST.CDS.4340, ERR1022404.contigs.RAST.CDS.2914, ERR1022404.contigs.RAST.CDS.3199, ERR1022404.contigs.RAST.CDS.5943, ERR1022404.contigs.RAST.CDS.5363, ERR1022404.contigs.RAST.CDS.3200, ERR1022404.contigs.RAST.CDS.5942, ERR1022404.contigs.RAST.CDS.5361, ERR1022404.contigs.RAST.CDS.3468, ERR1022404.contigs.RAST.CDS.668, ERR1022404.contigs.RAST.CDS.5853, ERR1022404.contigs.RAST.CDS.2733